Glycine, serine and threonine metabolism in Bacillus amyloliquefaciens subsp. plantarum UCMB5036
Subsystem of Path2Models BMID000000142244, a genome-scale metabolic model of Bacillus amyloliquefaciens subsp. plantarum UCMB5036. It holds 23 reactions and 32 genes.
The model assigns no subsystems; reactions are grouped by the KEGG pathway of their KEGG reaction, so a group may be only a fragment of its pathway. Arrows are two-way because the pipeline did not curate directions.

1. ATP:L-aspartate 4-phosphotransferase (MNXR861_i), EC 2.7.2.4
   ATP + L-aspartate(1-) ⇌ 4-phosphonato-L-aspartic acid(2-) + ADP  (intracellular)
   Genes: BAM5036_0362 or BAM5036_1597 or BAM5036_2494

2. L-Aspartate-4-semialdehyde:NADP+ oxidoreductase (phosphorylating) (MNXR832_i), EC 1.2.1.11
   H(+) + 4-phosphonato-L-aspartic acid(2-) + NADPH ⇌ L-aspartate 4-semialdehyde + NADP(+) + phosphate  (intracellular)
   Genes: BAM5036_1596

3. L-Homoserine:NAD+ oxidoreductase (MNXR3044_i), EC 1.1.1.3
   H(+) + NADH(2-) + L-aspartate 4-semialdehyde ⇌ L-homoserine zwitterion + NAD(+)  (intracellular)
   Genes: BAM5036_2852

4. ATP:L-homoserine O-phosphotransferase (MNXR3047_i), EC 2.7.1.39
   H(+) + O-phosphonato-L-homoserine(2-) + ADP ⇌ ATP + L-homoserine zwitterion  (intracellular)
   Genes: BAM5036_2850

5. L-homoserine:NADP+ oxidoreductase (MNXR3045_i), EC 1.1.1.3
   H(+) + L-aspartate 4-semialdehyde + NADPH ⇌ L-homoserine zwitterion + NADP(+)  (intracellular)
   Genes: BAM5036_2852

6. 3-Phospho-D-glycerate:NAD+ 2-oxidoreductase (MNXR4184_i), EC 1.1.1.95
   H(+) + NADH(2-) + 3-phospho-hydroxypyruvate ⇌ 3-phospho-D-glycerate + NAD(+)  (intracellular)
   Genes: BAM5036_1807 or BAM5036_2048

7. 2-Phospho-D-glycerate 2,3-phosphomutase (MNXR4195_i), EC 5.4.2.1, 5.4.2.4
   3-phospho-D-glycerate ⇌ 2-phospho-D-glycerate  (intracellular)
   Genes: BAM5036_3041

8. ATP:(R)-glycerate 3-phosphotransferase (MNXR2756_i), EC 2.7.1.31
   H(+) + 3-phospho-D-glycerate + ADP ⇌ D-glycerate + ATP  (intracellular)
   Genes: BAM5036_0015

9. L-threonine:NAD+ oxidoreductase (MNXR5057_i), EC 1.1.1.103
   2 H(+) + NADH(2-) + L-2-amino-3-oxobutanoate ⇌ L-threonine zwitterion + NAD(+)  (intracellular)
   Genes: BAM5036_1620

10. dihydrolipoylprotein:NAD+ oxidoreductase (MNXR2572_i), EC 1.8.1.4
   H(+) + NADH(2-) + lipoylprotein ⇌ dihydrolipoylprotein + NAD(+)  (intracellular)
   Genes: BAM5036_0744 or BAM5036_1383 or BAM5036_2157

11. S-aminomethyldihydrolipoylprotein:(6S)-tetrahydrofolate aminomethyltransferase (ammonia-forming) (MNXR55550_i), EC 2.1.2.10
   NH4(+) + dihydrolipoylprotein + (6R)-5,10-methylenetetrahydrofolate ⇌ (6S)-5,6,7,8-tetrahydrofolate + S(8)-aminomethyldihydrolipoylprotein  (intracellular)
   Genes: BAM5036_2211 or BAM5036_3336

12. glycine:lipoylprotein oxidoreductase (decarboxylating and acceptor-aminomethylating) (MNXR55549_i), EC 1.4.4.2
   CO(2) + S(8)-aminomethyldihydrolipoylprotein ⇌ glycine + lipoylprotein  (intracellular)
   Genes: BAM5036_2209 or BAM5036_2210

13. 5,10-Methylenetetrahydrofolate:glycine hydroxymethyltransferase (MNXR2619_i), EC 2.1.2.1
   (6R)-5,10-methylenetetrahydrofolate + H2O + glycine ⇌ L-serine + (6S)-5,6,7,8-tetrahydrofolate  (intracellular)
   Genes: BAM5036_3336 or BAM5036_2211

14. L-serine ammonia-lyase (MNXR4812_i), EC 4.2.1.13, 4.3.1.15, 4.3.1.17, 4.3.1.19
   NH4(+) + pyruvate ⇌ L-serine  (intracellular)
   Genes: BAM5036_1504 or BAM5036_1505 or BAM5036_1920

15. CDP-diacylglycerol:L-serine 3-phosphatidyltransferase (MNXR58187_i), EC 2.7.8.8
   H(+) + CMP + 3-sn-phosphatidyl-L-serine ⇌ a CDP-diacylglycerol + L-serine  (intracellular)
   Genes: BAM5036_0225

16. L-serine hydro-lyase [adding 1-C-(indol-3-yl)glycerol 3-phosphate; L-tryptophan and glyceraldehyde-3-phosphate-forming] (MNXR5139_i), EC 4.2.1.20
   H2O + D-glyceraldehyde 3-phosphate + L-tryptophan zwitterion ⇌ L-serine + (1S,2R)-1-C-(indol-3-yl)glycerol 3-phosphate(2-)  (intracellular)
   Genes: BAM5036_2006 or BAM5036_2007

17. L-Serine:glyoxylate aminotransferase (MNXR5465_i), EC 2.6.1.45
   L-serine + glyoxylate ⇌ glycine + 3-hydroxypyruvate  (intracellular)
   Genes: BAM5036_3336

18. Acetyl-CoA:glycine C-acetyltransferase (MNXR2743_i), EC 2.3.1.29, 2.3.1.37
   H(+) + CoA + L-2-amino-3-oxobutanoate ⇌ acetyl-CoA(4-) + glycine  (intracellular)
   Genes: BAM5036_1621

19. L-threonine ammonia-lyase (2-oxobutanoate-forming) (MNXR5058_i), EC 4.3.1.19
   NH4(+) + 2-oxobutanoate ⇌ L-threonine zwitterion  (intracellular)
   Genes: BAM5036_1920

20. O-phospho-L-homoserine phosphate-lyase (adding water;L-threonine-forming) (MNXR5064_i), EC 4.2.3.1, 4.2.99.2
   O-phosphonato-L-homoserine(2-) + H2O ⇌ L-threonine zwitterion + phosphate  (intracellular)
   Genes: BAM5036_2851

21. 3-Phosphoserine:2-oxoglutarate aminotransferase (MNXR32268_i), EC 2.6.1.52
   2-oxoglutarate + O-phospho-L-serine ⇌ 3-phospho-hydroxypyruvate + L-glutamate  (intracellular)
   Genes: BAM5036_0929

22. D-serine ammonia-lyase (MNXR4811_i), EC 4.3.1.18
   NH4(+) + pyruvate ⇌ D-serine zwitterion  (intracellular)
   Genes: BAM5036_2114

23. Trimethylaminoacetate:L-homosysteine S-methyltransferase (MNXR949_i), EC 2.1.1.5
   homocysteine zwitterion + betaine ⇌ N,N-dimethylglycine zwitterion + L-methionine zwitterion  (intracellular)
   Genes: BAM5036_0233 or BAM5036_1002 or BAM5036_1239 or BAM5036_3532